Inositol phosphate metabolism in Homo sapiens
Subsystem of Th2_SpecificModel_matlab (HelikarLab/COMO), a genome-scale metabolic model of Homo sapiens. It holds 57 reactions and 86 genes.

reaction | equation | compartment | EC | gene rule | PMID
Myo Inositol 1 phosphate synthase | D-Glucose 6-Phosphate -> 1D-Myo-Inositol 1-Phosphate | cytoplasm | 5.5.1.4 | ISYNA1 | -
Myo-inositol 1-phosphatase | Water + 1D-Myo-Inositol 1-Phosphate -> Myo-Inositol + Orthophosphate | cytoplasm | 3.1.3.25 | IMPA1 or IMPA2 or MTMR1 or MTMR2 | -
5-diphosphoinositol-1,2,3,4,6-pentakisphosphate diphosphohydrolase, nuclear | Water + 5-Diphosphoinositol Pentakisphosphate -> Proton + Myo-Inositol Hexakisphosphate + Orthophosphate | nucleus | 3.6.1.52 | IP6K2 or IP6K1 or IP6K3 | -
HMR 6545 | Water + 1-Phosphatidyl-1D-Myo-Inositol 3,5-Bisphosphate -> 1-Phosphatidyl-1D-Myo-Inositol 3-Phosphate + Orthophosphate | cytoplasm | 3.1.3.- | MTMR7 or PHPT1 or MTMR1 or MTMR2 or MTMR8 or TNS2 or NT5DC3 or FIG4 or PLPPR5 or NT5C or SGPP1 or CTDSPL2 or PTPRQ or MTMR6 or DUSP11 or PTPDC1 or PLPP7 or SGPP2 or MTMR14 or INPPL1 or PMPCA or INPP5F or NT5M or PLPP6 or SACM1L or MDP1 | -
Phosphatidylinositol 3-phosphate 4-kinase | Adenosine Triphosphate + 1-Phosphatidyl-1D-Myo-Inositol 3-Phosphate -> Adenosine Diphosphate + Proton + 1-Phosphatidyl-1D-Myo-Inositol 3,4-Bisphosphate | cytoplasm | 2.7.1.68 | PI4K2A or PI4KA or PIP5K1A or PIP5K1C or PIP5K1B or PI4KB | -
1-Phosphatidyl-1D-Myo-Inositol-3, 4-Bisphosphate 4-Phosphohydrolase | Water + 1-Phosphatidyl-1D-Myo-Inositol 3,4-Bisphosphate -> 1-Phosphatidyl-1D-Myo-Inositol 3-Phosphate + Orthophosphate | cytoplasm | 3.1.3.66 | INPP4A or INPP4B | -
Phosphatidylinositol 3-phosphate 5-kinase | Adenosine Triphosphate + 1-Phosphatidyl-1D-Myo-Inositol 3-Phosphate -> Adenosine Diphosphate + Proton + 1-Phosphatidyl-1D-Myo-Inositol 3,5-Bisphosphate | cytoplasm | 2.7.1.68 | PIP5K1A or PIP5K1C or PIP5K1B | -
1-Phosphatidylinositol-4-Phosphate 5-Kinase | Adenosine Triphosphate + 1-Phosphatidyl-1D-Myo-Inositol 3,5-Bisphosphate -> Adenosine Diphosphate + Proton + 1-Phosphatidyl-1D-Myo-Inositol 3,4,5-Trisphosphate | cytoplasm | 2.7.1.68 | PIP5K1B or PIP5K1A or PIP5KL1 or PIP5K1C | -
Phosphatidylinositol-3, 4, 5-Trisphosphate 3-Phosphatase | Water + 1-Phosphatidyl-1D-Myo-Inositol 3,4,5-Trisphosphate -> 1-Phosphatidyl-1D-Myo-Inositol 3,5-Bisphosphate + Orthophosphate | cytoplasm | 3.1.3.67 | TPTE2 or PTEN | -
Phosphatidylinositol-3,4,5-trisphosphate 3-phosphatase | Water + 1-Phosphatidyl-1D-Myo-Inositol 3,4,5-Trisphosphate -> Phosphatidylinositol 4,5-Bisphosphate + Orthophosphate | cytoplasm | 3.1.3.67 | PTEN | -
Phosphatidylinositol 4,5-bisphosphate 3-kinase | Adenosine Triphosphate + Phosphatidylinositol 4,5-Bisphosphate -> Adenosine Diphosphate + Proton + 1-Phosphatidyl-1D-Myo-Inositol 3,4,5-Trisphosphate | cytoplasm | 2.7.1.153 | ((PIK3CB) and (PIK3R1)) or ((PIK3CD) and (PIK3R3)) or ((PIK3R2) and (PIK3CA)) or ((PIK3CD) and (PIK3R1)) or ((PIK3R2) and (PIK3CB)) or ((PIK3R1) and (PIK3CA)) or ((HCST) and (PIK3CG)) or ((PIK3R5) and (PIK3CG)) or ((PIK3CA) and (PIK3R3)) or ((PIK3CB) and (PIK3R3)) or ((PIK3CD) and (PIK3R2)) | -
Phosphatidylinositol-3,4,5-trisphosphate 5-phosphatase | Water + 1-Phosphatidyl-1D-Myo-Inositol 3,4,5-Trisphosphate -> 1-Phosphatidyl-1D-Myo-Inositol 3,4-Bisphosphate + Orthophosphate | cytoplasm | 1.5.1.12 | INPP5B or INPP5J or INPP5D or INPPL1 or SYNJ2 or INPP5E or SYNJ1 or INPP5A | -
Phosphatidylinositol-3, 4, 5-Trisphosphate 3-Phosphatase | Water + 1-Phosphatidyl-1D-Myo-Inositol 3,4-Bisphosphate -> 1-Phosphatidyl-1D-Myo-Inositol 4-Phosphate + Orthophosphate | cytoplasm | 3.1.3.67 | TPTE2 or PTEN | -
Phosphatidylinositol 4-phosphate 3-kinase | Adenosine Triphosphate + 1-Phosphatidyl-1D-Myo-Inositol 4-Phosphate -> Adenosine Diphosphate + Proton + 1-Phosphatidyl-1D-Myo-Inositol 3,4-Bisphosphate | cytoplasm | 2.7.1.68 | ((PIK3CB) and (PIK3R1)) or ((PIK3R2) and (PIK3CA)) or ((PIK3CD) and (PIK3R2)) or ((PIK3C2B)) or ((PIK3C2A)) or ((PIK3CD) and (PIK3R3)) or ((PIK3CD) and (PIK3R1)) or ((PIK3CB) and (PIK3R3)) or ((PIK3R1) and (PIK3CA)) or ((PIK3C2G)) or ((PIK3R2) and (PIK3CB)) or ((PIK3R5) and (PIK3CG)) or ((PIK3R1) and (PIK3CD)) or ((PIK3CA) and (PIK3R3)) or ((HCST) and (PIK3CG)) | -
Phosphatidylinositol 3,4-bisphosphate 5-kinase | Adenosine Triphosphate + 1-Phosphatidyl-1D-Myo-Inositol 3,4-Bisphosphate -> Adenosine Diphosphate + Proton + 1-Phosphatidyl-1D-Myo-Inositol 3,4,5-Trisphosphate | cytoplasm | - | PIP5K1A or PIP5K1C or PIP5K1B | -
Phosphatidylinositol 4-phosphate phospholipase C | Water + 1-Phosphatidyl-1D-Myo-Inositol 4-Phosphate -> Diglyceride + Proton + (1R,2R,3R,4R,5R,6S)-2,3,5,6-Tetrahydroxy-4-(Phosphonatooxy)Cyclohexyl Phosphate | cytoplasm | 2.7.1.68 | PLCB1 or PLCE1 or PLCH2 or PLCD3 or PLCZ1 or PLCH1 or PLCL1 or PLCB3 or PLCD1 or PLCXD2 or PLCB4 or PLCG1 or PLCG2 or PLCB2 or PLCD4 | -
Inositol-1,4-bisphosphate 4-phosphatase | Water + (1R,2R,3R,4R,5R,6S)-2,3,5,6-Tetrahydroxy-4-(Phosphonatooxy)Cyclohexyl Phosphate -> 1D-Myo-Inositol 1-Phosphate + Orthophosphate | cytoplasm | - | - | -
D-myo-Inositol-1,4-bisphosphate 1-phosphohydrolase | Water + (1R,2R,3R,4R,5R,6S)-2,3,5,6-Tetrahydroxy-4-(Phosphonatooxy)Cyclohexyl Phosphate -> 1D-Myo-Inositol 4-Phosphate + Orthophosphate | cytoplasm | 3.1.3.61 | INPP1 | -
1D-myo-Inositol 4-phosphate phosphohydrolase | Water + 1D-Myo-Inositol 4-Phosphate -> Myo-Inositol + Orthophosphate | cytoplasm | 3.1.3.25 | IMPA1 or IMPA2 | -
Phosphatidylinositol-4-phosphate 4-phosphatase | Water + 1-Phosphatidyl-1D-Myo-Inositol 4-Phosphate -> 1-Phosphatidyl-1D-Myo-Inositol + Orthophosphate | cytoplasm | 2.7.1.68 | - | -
Phosphatidylinositol 3-kinase | Adenosine Triphosphate + 1-Phosphatidyl-1D-Myo-Inositol -> Adenosine Diphosphate + Proton + 1-Phosphatidyl-1D-Myo-Inositol 3-Phosphate | cytoplasm | 2.7.1.137 | ((PIK3R1) and (PIK3CB)) or ((PIK3R5) and (PIK3CG)) or ((PIK3CA) and (PIK3R1)) or ((PIK3CD) and (PIK3R1)) or PIK3C2B or PIK3C2A or ((PIK3CD) and (PIK3R2)) or ((PIK3R2) and (PIK3CB)) or PIK3C2G or ((PIK3CA) and (PIK3R3)) or ((HCST) and (PIK3CG)) or ((PIK3CB) and (PIK3R3)) or ((PIK3R2) and (PIK3CA)) or PIK3C3 or ((PIK3CD) and (PIK3R3)) | -
Phosphatidylinositol 5-kinase | Adenosine Triphosphate + 1-Phosphatidyl-1D-Myo-Inositol -> Adenosine Diphosphate + Proton + 1-Phosphatidyl-1D-Myo-Inositol 5-Phosphate | cytoplasm | 2.7.1.68 | PIP5K1A or PIP5K1C or PIP5K1B | -
Phosphatidylinositol-3, 4, 5-Trisphosphate 3-Phosphatase | Water + 1-Phosphatidyl-1D-Myo-Inositol 5-Phosphate -> 1-Phosphatidyl-1D-Myo-Inositol + Orthophosphate | cytoplasm | 3.1.3.67 | TPTE2 or PTEN | -
Phosphatidylinositol phospholipase C | Water + 1-Phosphatidyl-1D-Myo-Inositol -> Diglyceride + Proton + 1D-Myo-Inositol 1-Phosphate | cytoplasm | 3.1.4.3 | PLCB1 or PLCG2 or PLCH1 or PLCD3 or PLCZ1 or PLCD4 or PLCH2 or PLCG1 or PLCE1 or PLCXD2 or PLCB4 or PLCB3 or PLCL1 or PLCB2 or PLCD1 | -
Phosphatidylinositol-5-phosphate 3-kinase | Adenosine Triphosphate + 1-Phosphatidyl-1D-Myo-Inositol 5-Phosphate -> Adenosine Diphosphate + Proton + 1-Phosphatidyl-1D-Myo-Inositol 3,5-Bisphosphate | cytoplasm | 2.7.1.153 | ((PIK3R1) and (PIK3CB)) or ((PIK3R5) and (PIK3CG)) or ((PIK3R1) and (PIK3CA)) or ((PIK3CD) and (PIK3R1)) or ((PIK3C2B)) or ((PIK3C2A)) or ((PIK3CD) and (PIK3R2)) or ((PIK3R2) and (PIK3CB)) or ((PIK3C2G)) or ((PIK3CA) and (PIK3R3)) or ((HCST) and (PIK3CG)) or ((PIK3CB) and (PIK3R3)) or ((PIK3R2) and (PIK3CA)) or ((PIK3C3)) or ((PIK3CD) and (PIK3R3)) | -
Phosphatidylinositol-5-phosphate 4-kinase | Adenosine Triphosphate + 1-Phosphatidyl-1D-Myo-Inositol 5-Phosphate -> Adenosine Diphosphate + Proton + Phosphatidylinositol 4,5-Bisphosphate | cytoplasm | 2.7.1.149 | PI4KA or PI4K2A or PI4KB | -
Phosphatidylinositol-4,5-bisphosphate 4-phosphatase | Water + Phosphatidylinositol 4,5-Bisphosphate -> 1-Phosphatidyl-1D-Myo-Inositol 5-Phosphate + Orthophosphate | cytoplasm | - | - | -
Phosphatidylinositol-4,5-bisphosphate 5-phosphatase | Water + Phosphatidylinositol 4,5-Bisphosphate -> 1-Phosphatidyl-1D-Myo-Inositol 4-Phosphate + Orthophosphate | cytoplasm | 3.1.3.36 | SYNJ1 or INPP5E or OCRL or SYNJ2 or INPP5B | -
Phosphatidylinositol 4,5-bisphosphate phospholipase C | Water + Phosphatidylinositol 4,5-Bisphosphate -> Diglyceride + Proton + 1D-Myo-Inositol 1,4,5-Trisphosphate | cytoplasm | 3.1.4.11 | PLCB1 or PLCG2 or PLCH2 or PLCD3 or PLCZ1 or PLCD4 or PLCB2 or PLCG1 or PLCE1 or PLCD1 or PLCB4 or PLCB3 or PLCL1 or PLCXD2 or PLCH1 | -
Inositol-1,4,5-trisphosphate 3-kinase | Adenosine Triphosphate + 1D-Myo-Inositol 1,4,5-Trisphosphate -> Adenosine Diphosphate + Proton + 1D-Myo-Inositol 1,3,4,5-Tetrakisphosphate | cytoplasm | 2.7.1.127 | ITPKA or ITPKC or ITPKB | -
HMR_6564 | Water + 1D-Myo-Inositol 1,3,4,5-Tetrakisphosphate -> 1D-Myo-Inositol 1,4,5-Trisphosphate + Orthophosphate | cytoplasm | 3.1.3.62 | MINPP1 | -
D-myo-Inositol-1,4,5-trisphosphate 5-phosphohydrolase | Water + 1D-Myo-Inositol 1,4,5-Trisphosphate -> (1R,2R,3R,4R,5R,6S)-2,3,5,6-Tetrahydroxy-4-(Phosphonatooxy)Cyclohexyl Phosphate + Orthophosphate | cytoplasm | 3.1.3.56 | INPP5D or SYNJ1 or INPPL1 or INPP5J or INPP5B or INPP5E or INPP5A | -
D-myo-Inositol 1,3,4,5-tetrakisphosphate 5-phosphohydrolase | Water + 1D-Myo-Inositol 1,3,4,5-Tetrakisphosphate -> 1D-Myo-Inositol 1,3,4-Trisphosphate + Orthophosphate | cytoplasm | 3.1.3.56 | INPP5D or SYNJ1 or INPPL1 or INPP5J or INPP5B or INPP5E or INPP5A | -
Inositol-1,3,4-trisphosphate 4-phosphatase | Water + 1D-Myo-Inositol 1,3,4-Trisphosphate -> 1D-Myo-Inositol 1,3-Bisphosphate + Orthophosphate | cytoplasm | 3.1.3.66 | - | -
Inositol-1,3-bisphosphate 3-phosphatase | Water + 1D-Myo-Inositol 1,3-Bisphosphate -> 1D-Myo-Inositol 1-Phosphate + Orthophosphate | cytoplasm | 3.1.3.64 | - | -
D-myo-Inositol 1,3,4-trisphosphate 1-phosphohydrolase | Water + 1D-Myo-Inositol 1,3,4-Trisphosphate -> 1D-Myo-Inositol 3,4-Bisphosphate + Orthophosphate | cytoplasm | 3.1.3.61 | INPP1 | -
D-myo-Inositol-3,4-bisphosphate 4-phosphohydrolase | Water + 1D-Myo-Inositol 3,4-Bisphosphate -> 1D-Myo-Inositol 3-Phosphate + Orthophosphate | cytoplasm | 3.1.3.66 | INPP4A or INPP4B | -
1D-myo-Inositol 3-phosphate phosphohydrolase | Water + 1D-Myo-Inositol 3-Phosphate -> Myo-Inositol + Orthophosphate | cytoplasm | 3.1.3.25 | IMPA1 or IMPA2 | -
1-Phosphatidylinositol-4-Phosphate 5-Kinase | Adenosine Triphosphate + 1-Phosphatidyl-1D-Myo-Inositol -> Adenosine Diphosphate + Proton + 1-Phosphatidyl-1D-Myo-Inositol 5-Phosphate | Golgi | 2.7.1.68 | PIP5K1B or PIP5K1A or PIP5KL1 or PIP5K1C | -
Phosphatidylinositol-3, 4, 5-Trisphosphate 3-Phosphatase | Water + 1-Phosphatidyl-1D-Myo-Inositol 5-Phosphate -> 1-Phosphatidyl-1D-Myo-Inositol + Orthophosphate | Golgi | 3.1.3.67 | TPTE2 or PTEN | -
HMR_7652 | Adenosine Triphosphate + Myo-Inositol Hexakisphosphate -> Adenosine Diphosphate + 5-Diphosphoinositol Pentakisphosphate | cytoplasm | 2.7.4.21 | IP6K2 or PPIP5K2 or IP6K3 or PPIP5K1 or IP6K1 | -
5 diphosphoinositol 1 2 3 4 6 pentakisphosphate diphosphohydrolase | Water + 5-Diphosphoinositol Pentakisphosphate -> Proton + Myo-Inositol Hexakisphosphate + Orthophosphate | cytoplasm | 3.6.1.52 | IP6K3 or IP6K1 | -
Phosphatidylinositol-3,4,5-trisphosphate 3-phosphatase, nuclear | Water + 1-Phosphatidyl-1D-Myo-Inositol 3,4,5-Trisphosphate -> Phosphatidylinositol 4,5-Bisphosphate + Orthophosphate | nucleus | 3.1.3.67 | PTEN | -
Phosphatidylinositol 4,5-bisphosphate 3-kinase, nuclear | Adenosine Triphosphate + Phosphatidylinositol 4,5-Bisphosphate -> Adenosine Diphosphate + Proton + 1-Phosphatidyl-1D-Myo-Inositol 3,4,5-Trisphosphate | nucleus | 2.7.1.153 | - | -
Phosphatidylinositol-3,4,5-trisphosphate 5-phosphatase, nuclear | Water + 1-Phosphatidyl-1D-Myo-Inositol 3,4,5-Trisphosphate -> 1-Phosphatidyl-1D-Myo-Inositol 3,4-Bisphosphate + Orthophosphate | nucleus | - | - | -
Phosphatidylinositol-3,4-bisphosphate 3-phosphatase, nuclear | Water + 1-Phosphatidyl-1D-Myo-Inositol 3,4-Bisphosphate -> 1-Phosphatidyl-1D-Myo-Inositol 4-Phosphate + Orthophosphate | nucleus | - | - | -
Phosphatidylinositol 4-phosphate 3-kinase, nuclear | Adenosine Triphosphate + 1-Phosphatidyl-1D-Myo-Inositol 4-Phosphate -> Adenosine Diphosphate + Proton + 1-Phosphatidyl-1D-Myo-Inositol 3,4-Bisphosphate | nucleus | - | - | -
Phosphatidylinositol-3,4-bisphosphate 4-phosphatase, nuclear | Water + 1-Phosphatidyl-1D-Myo-Inositol 3,4-Bisphosphate -> 1-Phosphatidyl-1D-Myo-Inositol 3-Phosphate + Orthophosphate | nucleus | - | - | -
Phosphatidylinositol-3-phosphate 3-phosphatase, nuclear | Water + 1-Phosphatidyl-1D-Myo-Inositol 3-Phosphate -> 1-Phosphatidyl-1D-Myo-Inositol + Orthophosphate | nucleus | 2.6.1.58 | - | -
Phosphatidylinositol 3-kinase, nuclear | Adenosine Triphosphate + 1-Phosphatidyl-1D-Myo-Inositol -> Adenosine Diphosphate + Proton + 1-Phosphatidyl-1D-Myo-Inositol 3-Phosphate | nucleus | 2.7.1.137 | - | -
Phosphatidylinositol 3-phosphate 4-kinase, nuclear | Adenosine Triphosphate + 1-Phosphatidyl-1D-Myo-Inositol 3-Phosphate -> Adenosine Diphosphate + Proton + 1-Phosphatidyl-1D-Myo-Inositol 3,4-Bisphosphate | nucleus | 1.14.16.1 | - | -
Phosphatidylinositol 3,4-bisphosphate 5-kinase, nuclear | Adenosine Triphosphate + 1-Phosphatidyl-1D-Myo-Inositol 3,4-Bisphosphate -> Adenosine Diphosphate + Proton + 1-Phosphatidyl-1D-Myo-Inositol 3,4,5-Trisphosphate | nucleus | 2.6.1.58 | - | -
Phosphatidylinositol 4-kinase, nuclear | Adenosine Triphosphate + 1-Phosphatidyl-1D-Myo-Inositol -> Adenosine Diphosphate + Proton + 1-Phosphatidyl-1D-Myo-Inositol 4-Phosphate | nucleus | 2.7.1.67 | - | -
Phosphatidylinositol 4-phosphate 5-kinase, nuclear | Adenosine Triphosphate + 1-Phosphatidyl-1D-Myo-Inositol 4-Phosphate -> Adenosine Diphosphate + Proton + Phosphatidylinositol 4,5-Bisphosphate | nucleus | 2.7.1.68 | - | -
Phosphatidylinositol-4,5-bisphosphate 5-phosphatase, nuclear | Water + Phosphatidylinositol 4,5-Bisphosphate -> 1-Phosphatidyl-1D-Myo-Inositol 4-Phosphate + Orthophosphate | nucleus | 3.1.3.36 | - | -
Phosphatidylinositol 5-kinase, nuclear | Adenosine Triphosphate + 1-Phosphatidyl-1D-Myo-Inositol -> Adenosine Diphosphate + Proton + 1-Phosphatidyl-1D-Myo-Inositol 5-Phosphate | nucleus | 2.7.1.68 | - | -
Phosphatidylinositol-5-phosphate 4-kinase, nuclear | Adenosine Triphosphate + 1-Phosphatidyl-1D-Myo-Inositol 5-Phosphate -> Adenosine Diphosphate + Proton + Phosphatidylinositol 4,5-Bisphosphate | nucleus | 2.7.1.149 | - | -